AGORA2 Escherichia coli BL21: Sulfur metabolism
Organism: Escherichia coli BL21
8 reactions and 10 genes.

reaction | equation | compartment | EC | gene rule | PMID
Adenosine phosphosulfate reductase (Menaquinol) | Menaquinol 8 + Phosphoadenosine phosphosulfate -> 2 H+ + Menaquinone 8 + adenosine 3,5-bismonophosphate(4-) + Sulfite | cytosol | 1.8.4.8 | 511693.5.2749_12.peg | -
sulfite reductase (NADPH2) | 5 H+ + 3 NADPH + Sulfite -> 3 H2O + Hydrogen sulfide + 3 NADP+ | cytosol | 1.8.1.2 | 511693.5.2750_14.peg or 511693.5.2751_15.peg | -
Thiosulfate Sulfurtransferase | hydrogen cyanide + thiosulfate(2-) <-> H+ + Sulfite + thiocyanate | cytosol | 2.8.1.1 | SR36_RS16890 | -
Sulfate adenyltransferase | ATP + GTP + H2O + sulfate -> 5-adenylyl sulfate(2-) + GDP + phosphate + Diphosphate | cytosol | 2.7.7.4 | SR36_RS13380 and SR36_RS13375 | -
Taurine dioxygenase | 2-Oxoglutarate + O2 + Taurine -> Aminoacetaldehyde + CO2 + H+ + Sulfite + Succinate | cytosol | 1.14.11.17 | SR36_RS01670 | -
FMN-dependent monooxygenase taurine | Reduced FMN + O2 + Taurine -> Aminoacetaldehyde + FMN + H2O + H+ + Sulfite | cytosol | - | SR36_RS04780 | -
AMP,sulfite:thioredoxin-disulfide oxidoreductase(adenosine-5-phosphosulfate-forming) | H2O + Phosphoadenosine phosphosulfate + Reduced thioredoxin -> AMP + 2 H+ + phosphate + Sulfite + Oxidized thioredoxin | cytosol | 1.8.4.10 | SR36_RS13400 and unknown gene | -
Thioredoxin reductase (EC 1.8.1.9) | H+ + NADPH + Oxidized thioredoxin <-> NADP+ + Reduced thioredoxin | cytosol | 1.8.1.9 | SR36_RS04540 | -

Genes: 511693.5.2749_12.peg, SR36_RS13400, SR36_RS13380, SR36_RS13375, 511693.5.2750_14.peg, 511693.5.2751_15.peg, SR36_RS01670, SR36_RS04780, SR36_RS16890, SR36_RS04540